MegaModel for ASV01255;seqs=8684;samples=88 from 1 members (ModelSEED/MicrobiomeNotebooks): Histidine metabolism
Organism: an organism or community that the file does not name
11 reactions and 9 genes.
The model file names no subsystems; reactions are grouped by the subsystem or pathway that their identifiers have in BiGG, VMH, KEGG or MetaCyc, so a group may be only a fragment of its pathway.

1. histidinol-phosphatase, EC 3.1.3.15
   L-Histidinol phosphate + Water => L-Histidinol + hydrogenphosphate  (cytosol)
   Genes: NSB1T_RS27105

2. L-histidinol:NAD+ oxidoreductase
   L-Histidinol + Nicotinamide adenine dinucleotide <=> L-Histidinal + proton + Nicotinamide adenine dinucleotide - reduced  (cytosol)
   Genes: NSB1T_RS27115

3. L-histidinal:NAD+ oxidoreductase
   Water + L-Histidinal + Nicotinamide adenine dinucleotide => 2 proton + L-histidine + Nicotinamide adenine dinucleotide - reduced  (cytosol)
   Genes: NSB1T_RS27115

4. Imidazole Acetaldeyde Dehydrogenase, EC 1.2.1.3
   imidazole-4-acetaldehyde + Water + Nicotinamide adenine dinucleotide => imidazol-4-ylacetate + 2 proton + Nicotinamide adenine dinucleotide - reduced  (cytosol)
   Genes: NSB1T_RS16830

5. Phosphoribosylpyrophosphate Synthetase, EC 2.7.6.1
   ATP + alpha-D-Ribose 5-phosphate <=> AMP + proton + 5-Phospho-alpha-D-ribose 1-diphosphate  (cytosol)
   Genes: NSB1T_RS25665

6. ATP phosphoribosyltransferase, EC 2.4.2.17
   ATP + 5-Phospho-alpha-D-ribose 1-diphosphate => 1-(5-Phosphoribosyl)-ATP + Diphosphate  (cytosol)
   Genes: NSB1T_RS27120

7. phosphoribosyl-ATP pyrophosphatase, EC 3.6.1.31
   Water + 1-(5-Phosphoribosyl)-ATP => proton + Diphosphate + 1-(5-Phosphoribosyl)-AMP  (cytosol)
   Genes: NSB1T_RS19505 and NSB1T_RS19505

8. phosphoribosyl-AMP cyclohydrolase, EC 3.5.4.19
   1-(5-Phosphoribosyl)-AMP + Water => 1-(5-Phosphoribosyl)-5-[(5-phosphoribosylamino)methylideneamino]imidazole-4-carboxamide  (cytosol)
   Genes: NSB1T_RS19505 and NSB1T_RS19505

9. 1-(5-phosphoribosyl)-5-[(5-phosphoribosylamino)methylideneamino)imidazole-4-carboxamide isomerase, EC 5.3.1.16
   1-(5-Phosphoribosyl)-5-[(5-phosphoribosylamino)methylideneamino]imidazole-4-carboxamide <=> 5-[(5-phospho-1-deoxyribulos-1-ylamino)methylideneamino]-1-(5-phosphoribosyl)imidazole-4-carboxamide  (cytosol)
   Genes: NSB1T_RS19515

10. Imidazole-glycerol-3-phosphate synthase, EC 2.4.2.-
   5-[(5-phospho-1-deoxyribulos-1-ylamino)methylideneamino]-1-(5-phosphoribosyl)imidazole-4-carboxamide + L-glutamine => D-erythro-1-(Imidazol-4-yl)glycerol 3-phosphate + 5-Amino-1-(5-Phospho-D-ribosyl)imidazole-4-carboxamide + L-glutamate + proton  (cytosol)
   Genes: NSB1T_RS19520 and NSB1T_RS19510

11. imidazoleglycerol-phosphate dehydratase, EC 4.2.1.19
   D-erythro-1-(Imidazol-4-yl)glycerol 3-phosphate => Water + 3-(Imidazol-4-yl)-2-oxopropyl phosphate  (cytosol)
   Genes: NSB1T_RS27105

Genes: NSB1T_RS27120, NSB1T_RS27115, NSB1T_RS27105, NSB1T_RS19520, NSB1T_RS19510, NSB1T_RS16830, NSB1T_RS19505, NSB1T_RS19515, NSB1T_RS25665